One subsystem of Path2Models BMID000000141141, a genome-scale metabolic model of Agrobacterium radiobacter (strain K84 / ATCC BAA-868): 16 reactions and 46 genes.
The model assigns no subsystems; reactions are grouped by the KEGG pathway of their KEGG reaction, so a group may be only a fragment of its pathway. Arrows are two-way because the pipeline did not curate directions.

reaction | equation | compartment | EC | gene rule | PMID
ATP:L-aspartate 4-phosphotransferase | ATP + L-aspartate(1-) <-> 4-phosphonato-L-aspartic acid(2-) + ADP | intracellular | 2.7.2.4 | Arad_4131 or MetaCyc_GHU8_3205_MONOMER | -
L-Aspartate-4-semialdehyde:NADP+ oxidoreductase (phosphorylating) | H(+) + 4-phosphonato-L-aspartic acid(2-) + NADPH <-> L-aspartate 4-semialdehyde + NADP(+) + phosphate | intracellular | 1.2.1.11 | Arad_4918 or MetaCyc_GHU8_3828_MONOMER | -
L-Homoserine:NAD+ oxidoreductase | H(+) + NADH(2-) + L-aspartate 4-semialdehyde <-> L-homoserine zwitterion + NAD(+) | intracellular | 1.1.1.3 | Arad_2162 | -
L-homoserine:NADP+ oxidoreductase | H(+) + L-aspartate 4-semialdehyde + NADPH <-> L-homoserine zwitterion + NADP(+) | intracellular | 1.1.1.3 | Arad_2162 or MetaCyc_GHU8_1665_MONOMER | -
2,3,4,5-Tetrahydrodipicolinate:NADP+ oxidoreductase | H(+) + NADPH + (S)-2,3-dihydrodipicolinate <-> (S)-2,3,4,5-tetrahydrodipicolinate(2-) + NADP(+) | intracellular | 1.3.1.26 | Arad_0295 | -
2,3,4,5-Tetrahydrodipicolinate:NAD+ oxidoreductase | H(+) + NADH(2-) + (S)-2,3-dihydrodipicolinate <-> (S)-2,3,4,5-tetrahydrodipicolinate(2-) + NAD(+) | intracellular | 1.3.1.26 | Arad_0295 | -
Succinyl-CoA:2,3,4,5-tetrahydropyridine-2,6-dicarboxylate N-succinyltransferase | H2O + (S)-2,3,4,5-tetrahydrodipicolinate(2-) + succinyl-CoA(5-) <-> CoA + L-2-succinylamino-6-oxoheptanedioate(3-) | intracellular | 2.3.1.117 | Arad_0685 | -
N-Succinyl-L-2,6-diaminoheptanedioate:2-oxoglutarate amino-transferase | L-2-succinylamino-6-oxoheptanedioate(3-) + L-glutamate <-> N-(3-carboxylatopropionyl)-LL-2,6-diaminopimelate(2-) + 2-oxoglutarate | intracellular | 2.6.1.17 | Arad_0775 or MetaCyc_GHU8_613_MONOMER | -
N-Succinyl-LL-2,6-diaminoheptanedioate amidohydrolase | succinate(2-) + (2S,6S)-2,6-diaminopimelic acid dizwitterion <-> N-(3-carboxylatopropionyl)-LL-2,6-diaminopimelate(2-) + H2O | intracellular | 3.5.1.18 | Arad_0684 or Arad_8269 or MetaCyc_GHU8_538_MONOMER | -
R04336 | H(+) + H2O + (S)-2,3,4,5-tetrahydrodipicolinate(2-) <-> (S)-2-amino-6-oxopimelate | intracellular | 3.5.99.- | - | -
L-aspartate-4-semialdehyde hydro-lyase [adding pyruvate and cyclizing; (2S,4S)-4-hydroxy-2,3,4,5-tetrahydrodipicolinate-forming] | pyruvate + L-aspartate 4-semialdehyde <-> H(+) + H2O + (4S)-4-hydroxy-2,3,4,5-tetrahydro-(2S)-dipicolinate | intracellular | 4.3.3.-, 4.3.3.7 | Arad_1582 or Arad_2030 or Arad_7124 or Arad_7654 or Arad_7746 or Arad_8142 or Arad_8792 or Arad_9101 or Arad_9608 or Arad_9769 or Arad_9781 or MetaCyc_GHU8_3956_MONOMER or MetaCyc_GHU8_4376_MONOMER or MetaCyc_GHU8_4450_MONOMER or MetaCyc_GHU8_4754_MONOMER or MetaCyc_GHU8_5253_MONOMER or MetaCyc_GHU8_5491_MONOMER or MetaCyc_GHU8_5891_MONOMER or MetaCyc_GHU8_6018_MONOMER or MetaCyc_GHU8_6029_MONOMER or MetaCyc_GHU8_1222_MONOMER or MetaCyc_GHU8_1563_MONOMER | -
UDP-N-acetylmuramoyl-L-alanyl-D-glutamyl-meso-2,6-diaminoheptanedioate:D-alanyl-D-alanine ligase(ADP-forming) | H(+) + UDP-N-acetylmuramoyl-L-alanyl-D-glutamyl-6-carboxy-L-lysyl-D-alanyl-D-alanine + ADP + phosphate <-> UDP-N-acetylmuramoyl-L-alanyl-D-gamma-glutamyl-meso-2,6-diaminoheptanedioate(4-) + ATP + D-alanyl-D-alanine | intracellular | 6.3.2.10, 6.3.2.15 | Arad_3001 or MetaCyc_GHU8_2322_MONOMER | -
UDP-N-acetylmuramoyl-L-alanyl-D-glutamate:(L)-meso-2,6-diaminoheptanedioate gamma-ligase (ADP-forming) | H(+) + UDP-N-acetylmuramoyl-L-alanyl-D-gamma-glutamyl-meso-2,6-diaminoheptanedioate(4-) + ADP + phosphate <-> ATP + meso-2,6-diaminopimelic acid dizwitterion + UDP-N-acetylmuramoyl-L-alanyl-D-glutamate(4-) | intracellular | 6.3.2.13 | Arad_3002 or MetaCyc_GHU8_2323_MONOMER | -
LL-2,6-Diaminoheptanedioate 2-epimerase | (2S,6S)-2,6-diaminopimelic acid dizwitterion <-> meso-2,6-diaminopimelic acid dizwitterion | intracellular | 5.1.1.7 | Arad_4405 or MetaCyc_GHU8_3423_MONOMER | -
meso-2,6-diaminoheptanedioate carboxy-lyase (L-lysine-forming) | H(+) + meso-2,6-diaminopimelic acid dizwitterion <-> CO(2) + L-lysinium(1+) | intracellular | 4.1.1.20 | Arad_4200 or Arad_8234 or MetaCyc_GHU8_4832_MONOMER or MetaCyc_GHU8_3251_MONOMER | -
2-Hydroxybutane-1,2,4-tricarboxylate hydro-lyase | H2O + but-1-ene-1,2,4-tricarboxylate <-> (2R)-homocitrate | intracellular | 4.2.1.114, 4.2.1.36, 4.2.1.79 | Arad_4394 | -

Subsystem: Lysine biosynthesis